One subsystem of 1199191.3 (emmamglass/PATHGENN), a genome-scale metabolic model of Legionella pneumophila subsp. pneumophila str. Thunder Bay: 4 reactions and 2 genes.
The model file names no subsystems; reactions are grouped by the subsystem or pathway that their identifiers have in BiGG, VMH, KEGG or MetaCyc, so a group may be only a fragment of its pathway.
The model names genes by KEGG entries, such as mhib:MHIB_33190. These are probably homologs, not this organism's own genes.

1. acetyl-CoA:2,4-diamino-6-nitrotoluene N-acetyltransferase, EC 2.3.1.5
   2,4-Diamino-6-nitrotoluene + Acetyl-CoA -> 4-Acetamido-2-amino-6-nitrotoluene + CoA  (cytosol)
   Genes: mhib:MHIB_33190

2. rxn07804, EC 1.-.-.-
   Trinitrotoluene + 2 NADPH + 2 H+ <-> 4-Hydroxylamino-2,6-dinitrotoluene + H2O + 2 NADP  (cytosol)
   Genes: lpu:LPE509_00301

3. rxn07807, EC 1.-.-.-
   2 NADH + 2 H+ + Trinitrotoluene <-> H2O + 2 NAD + 4-Hydroxylamino-2,6-dinitrotoluene  (cytosol)
   Genes: lpu:LPE509_00301

4. rxn07832, EC 1.-.-.-
   2 NADH + 2 H+ + Trinitrotoluene <-> 2-Hydroxylamino-4,6-dinitrotoluene + H2O + 2 NAD  (cytosol)
   Genes: lpu:LPE509_00301

Subsystem: Nitrotoluene degradation